KBase model GCF_001305595.1: Alternate Carbon Metabolism
Organism: Azospirillum thiophilum
6 reactions and 9 genes.
The model file names no subsystems; reactions are grouped by the subsystem or pathway that their identifiers have in BiGG, VMH, KEGG or MetaCyc, so a group may be only a fragment of its pathway.

1. Lactose galactohydrolase, EC 3.2.1.108, 3.2.1.23
   H2O + LACT ⇌ D-Glucose + Galactose  (cytosol)
   Genes: AL072_RS30145 and AL072_RS24890 and AL072_RS15155

2. Amylomaltase (maltohexaose), EC 2.4.1.25
   Maltose + Maltohexaose ⇌ D-Glucose + Maltoheptaose  (cytosol)
   Genes: AL072_RS21385

3. Tricarballylate oxidase
   Ubiquinone-8 + tricarballylate ⇌ cis-Aconitate + Ubiquinol-8  (cytosol)
   Genes: AL072_RS18045 and AL072_RS18040

4. Glycolate oxidase
   Glycolate + Ubiquinone-8 ⇌ Glyoxalate + Ubiquinol-8  (cytosol)
   Genes: AL072_RS01910 and AL072_RS01900 and AL072_RS01905

5. Glycolate oxidase
   Glycolate + Menaquinone 8 → Glyoxalate + Menaquinol 8  (cytosol)
   Genes: AL072_RS01910 and AL072_RS01900 and AL072_RS01905

6. Glycolate oxidase
   Glycolate + 2-Demethylmenaquinone 8 → Glyoxalate + 2-Demethylmenaquinol 8  (cytosol)
   Genes: AL072_RS01910 and AL072_RS01900 and AL072_RS01905

Genes: AL072_RS30145, AL072_RS24890, AL072_RS15155, AL072_RS18045, AL072_RS18040, AL072_RS01910, AL072_RS01900, AL072_RS01905, AL072_RS21385